Nucleotide metabolism - Corynebacterium tuberculostearicum
KEGG pathway ctub01232
Organism: Corynebacterium tuberculostearicum (Prokaryotes > Bacteria > Actinomycetota > Corynebacterium)
Projected from a reference pathway through KEGG orthologs, so not all of it need apply to this organism.
Class: Pathway map

## Deoxyribonucleotide biosynthesis, ADP/GDP/CDP/UDP => dATP/dGTP/dCTP/dUTP (module M00053, complete in this genome)
1. ADP => dADP. dADP + Thioredoxin disulfide + H2O <=> Thioredoxin + ADP (R02017, EC 1.17.4.1). Catalysed by ribonucleoside-diphosphate reductase alpha chain: nrdE (I6I74_02660), nrdE (I6I74_03030); ribonucleoside-diphosphate reductase beta chain: nrdF (I6I74_02665), nrdF (I6I74_03020).
2. dADP <=> dATP. ATP + dADP <=> ADP + dATP (R01137, EC 2.7.4.6). Catalysed by nucleoside-diphosphate kinase: ndk (I6I74_02575).
3. New starting compound: GDP => dGDP. dGDP + Thioredoxin disulfide + H2O <=> GDP + Thioredoxin (R02019, EC 1.17.4.1). Catalysed by ribonucleoside-diphosphate reductase alpha chain: nrdE; ribonucleoside-diphosphate reductase beta chain: nrdF.
4. dGDP <=> dGTP. ATP + dGDP <=> ADP + dGTP (R01857, EC 2.7.4.6). Catalysed by nucleoside-diphosphate kinase: ndk.
5. New starting compound: CDP => dCDP. dCDP + Thioredoxin disulfide + H2O <=> Thioredoxin + CDP (R02024, EC 1.17.4.1). Catalysed by ribonucleoside-diphosphate reductase alpha chain: nrdE; ribonucleoside-diphosphate reductase beta chain: nrdF.
6. dCDP <=> dCTP. ATP + dCDP <=> ADP + dCTP (R02326, EC 2.7.4.6). Catalysed by nucleoside-diphosphate kinase: ndk.
7. New starting compound: UDP <=> dUDP. dUDP + Thioredoxin disulfide + H2O <=> Thioredoxin + UDP (R02018, EC 1.17.4.1). Catalysed by ribonucleoside-diphosphate reductase alpha chain: nrdE; ribonucleoside-diphosphate reductase beta chain: nrdF.
8. dUDP <=> dUTP. ATP + dUDP <=> ADP + dUTP (R02331, EC 2.7.4.6). Catalysed by nucleoside-diphosphate kinase: ndk.

## Pyrimidine deoxyribonucleotide biosynthesis, UDP => dTTP (module M00938, complete in this genome)
1. UDP <=> dUDP. Reaction R02018 (nrdE, nrdF), as in step 7 of module M00053.
2. dUDP <=> dUTP. Reaction R02331 (ndk), as in step 8 of module M00053.
3. dUTP => dUMP. dUTP + H2O <=> dUMP + Diphosphate (R02100, EC 3.6.1.23). Catalysed by dUTP diphosphatase: dut (I6I74_00280).
4. dUMP => dTMP. dUMP + 5,10-Methylenetetrahydrofolate <=> Dihydrofolate + dTMP (R02101, EC 2.1.1.45). Catalysed by thymidylate synthase: I6I74_08765. Alternatively: 5,10-Methylenetetrahydrofolate + dUMP + NADPH + H+ <=> Tetrahydrofolate + dTMP + NADP+ (R06613, EC 2.1.1.148). Catalysed by thymidylate synthase (FAD): I6I74_00585.
5. dTMP => dTDP. ATP + dTMP <=> ADP + dTDP (R02094, EC 2.7.4.9). Catalysed by dTMP kinase: I6I74_08245.
6. dTDP <=> dTTP. ATP + dTDP <=> ADP + dTTP (R02093, EC 2.7.4.6). Catalysed by nucleoside-diphosphate kinase: ndk.

## Guanine ribonucleotide biosynthesis, IMP => GDP,GTP (module M00050, complete in this genome)
1. IMP => Xanthosine 5'-phosphate. IMP + NAD+ + H2O <=> Xanthosine 5'-phosphate + NADH + H+ (R01130, EC 1.1.1.205). Catalysed by IMP dehydrogenase: guaB (I6I74_07505), I6I74_07510.
2. Xanthosine 5'-phosphate => GMP. ATP + Xanthosine 5'-phosphate + Ammonia <=> AMP + Diphosphate + GMP (R01230, EC 6.3.5.2). Catalysed by GMP synthase (glutamine-hydrolysing): guaA (I6I74_07520). Alternatively: ATP + Xanthosine 5'-phosphate + L-Glutamine + H2O <=> AMP + Diphosphate + GMP + L-Glutamate (R01231, EC 6.3.5.2). Catalysed by GMP synthase (glutamine-hydrolysing): guaA.
3. GMP <=> GDP. ATP + GMP <=> ADP + GDP (R00332, EC 2.7.4.8). Catalysed by guanylate kinase: gmk (I6I74_11485).
4. GDP <=> GTP. ATP + GDP <=> ADP + GTP (R00330, EC 2.7.4.6). Catalysed by nucleoside-diphosphate kinase: ndk.

## Adenine ribonucleotide biosynthesis, IMP => ADP,ATP (module M00049, complete in this genome)
1. IMP => N6-(1,2-Dicarboxyethyl)-AMP. GTP + IMP + L-Aspartate <=> GDP + Orthophosphate + N6-(1,2-Dicarboxyethyl)-AMP (R01135, EC 6.3.4.4). Catalysed by adenylosuccinate synthase: I6I74_04030.
2. N6-(1,2-Dicarboxyethyl)-AMP => AMP. N6-(1,2-Dicarboxyethyl)-AMP <=> Fumarate + AMP (R01083, EC 4.3.2.2). Catalysed by adenylosuccinate lyase: I6I74_03405.
3. AMP <=> ADP. ATP + AMP <=> 2 ADP (R00127, EC 2.7.4.3). Catalysed by adenylate kinase: I6I74_07265.
4. ADP <=> ATP. ATP + NDP <=> ADP + Nucleoside triphosphate (R00331, EC 2.7.4.6). Catalysed by nucleoside-diphosphate kinase: ndk.

## Adenine ribonucleotide degradation, AMP => Urate (module M00958, partly present)
1. AMP => IMP. Reaction R00181. No gene is listed for this step.
2. IMP => Inosine. IMP + H2O <=> Inosine + Orthophosphate (R01126, EC 3.1.3.5). Catalysed by 5'-nucleotidase: I6I74_00080; 5'-nucleotidase: I6I74_01815.
3. From the substrate of step 1: AMP => Adenosine. AMP + H2O <=> Adenosine + Orthophosphate (R00183, EC 3.1.3.5). Catalysed by 5'-nucleotidase: I6I74_00080; 5'-nucleotidase: I6I74_01815.
4. Adenosine => Inosine. Adenosine + H2O <=> Inosine + Ammonia (R01560, EC 3.5.4.4). Catalysed by adenosine deaminase: I6I74_07700; purine-nucleoside/S-methyl-5'-thioadenosine phosphorylase / adenosine deaminase: pgeF (I6I74_01340).
5. Inosine <=> Hypoxanthine. Inosine + Orthophosphate <=> Hypoxanthine + alpha-D-Ribose 1-phosphate (R01863, EC 2.4.2.1). Catalysed by purine-nucleoside phosphorylase: deoD (I6I74_06870); purine-nucleoside/S-methyl-5'-thioadenosine phosphorylase / adenosine deaminase: pgeF.
6. Hypoxanthine => Xanthine. Reaction R01768 or R01769. No gene is listed for this step.
7. Xanthine => Urate. Reaction R02103 or R02107. No gene is listed for this step.

## Pyrimidine ribonucleotide biosynthesis, UMP => UDP/UTP,CDP/CTP (module M00052, partly present)
1. UMP <=> UDP. ATP + UMP <=> ADP + UDP (R00158, EC 2.7.4.22). Catalysed by uridylate kinase: I6I74_00825.
2. UDP <=> UTP. ATP + UDP <=> ADP + UTP (R00156, EC 2.7.4.6). Catalysed by nucleoside-diphosphate kinase: ndk.
3. UTP => CTP. Reaction R00571 or R00573. No gene is listed for this step.
4. CTP <=> CDP. ATP + CDP <=> ADP + CTP (R00570, EC 2.7.4.6). Catalysed by nucleoside-diphosphate kinase: ndk.

## Guanine ribonucleotide degradation, GMP => Urate (module M00959, partly present)
1. GMP => Guanosine. GMP + H2O <=> Guanosine + Orthophosphate (R01227, EC 3.1.3.5). Catalysed by 5'-nucleotidase: I6I74_00080; 5'-nucleotidase: I6I74_01815.
2. Guanosine <=> Guanine. Guanosine + Orthophosphate <=> Guanine + alpha-D-Ribose 1-phosphate (R02147, EC 2.4.2.1). Catalysed by purine-nucleoside phosphorylase: deoD; purine-nucleoside/S-methyl-5'-thioadenosine phosphorylase / adenosine deaminase: pgeF.
3. Guanine => Xanthine. Reaction R01676. No gene is listed for this step.
4. Xanthine => Urate. Reaction R02103 or R02107. No gene is listed for this step.

## Further reactions
AMP => Adenine. AMP + H2O <=> Adenine + D-Ribose 5-phosphate (R00182, EC 3.2.2.4). Catalysed by AMP nucleosidase: amn (I6I74_05650).
Adenine <=> AMP. AMP + Diphosphate <=> Adenine + 5-Phospho-alpha-D-ribose 1-diphosphate (R00190, EC 2.4.2.7). Catalysed by adenine phosphoribosyltransferase: I6I74_00090.
Hypoxanthine => IMP. IMP + Diphosphate <=> Hypoxanthine + 5-Phospho-alpha-D-ribose 1-diphosphate (R01132, EC 2.4.2.8). Catalysed by hypoxanthine phosphoribosyltransferase: hpt (I6I74_03685).
GMP => IMP. IMP + Ammonia + NADP+ <=> GMP + NADPH + H+ (R01134, EC 1.7.1.7). Catalysed by GMP reductase: I6I74_03575.
dGTP => Deoxyguanosine. dGTP + H2O <=> Deoxyguanosine + Triphosphate (R01856, EC 3.1.5.1). Catalysed by dGTPase: I6I74_02175.
dGMP => Deoxyguanosine. dGMP + H2O <=> Deoxyguanosine + Orthophosphate (R01968, EC 3.1.3.5). Catalysed by 5'-nucleotidase: I6I74_00080; 5'-nucleotidase: I6I74_01815.
Deoxyguanosine <=> Guanine. Deoxyguanosine + Orthophosphate <=> Guanine + 2-Deoxy-D-ribose 1-phosphate (R01969, EC 2.4.2.1). Catalysed by purine-nucleoside phosphorylase: deoD.
Guanine => GMP. GMP + Diphosphate <=> Guanine + 5-Phospho-alpha-D-ribose 1-diphosphate (R01229, EC 2.4.2.8). Catalysed by hypoxanthine phosphoribosyltransferase: hpt.
dGMP <=> dGDP. ATP + dGMP <=> ADP + dGDP (R02090, EC 2.7.4.8). Catalysed by guanylate kinase: gmk.
Uracil => UMP. UMP + Diphosphate <=> Uracil + 5-Phospho-alpha-D-ribose 1-diphosphate (R00966, EC 2.4.2.9). Catalysed by uracil phosphoribosyltransferase: upp (I6I74_07735); pyrimidine operon attenuation protein / uracil phosphoribosyltransferase: pyrR (I6I74_11520).
UMP => Uridine. UMP + H2O <=> Uridine + Orthophosphate (R00963, EC 3.1.3.5). Catalysed by 5'-nucleotidase: I6I74_00080; 5'-nucleotidase: I6I74_01815.
Uridine => Uracil. Uridine + H2O <=> Uracil + D-Ribose (R01080, EC 3.2.2.3). Catalysed by inosine/uridine nucleosidase: I6I74_08070.
CMP => Cytidine. CMP + H2O <=> Cytidine + Orthophosphate (R00511, EC 3.1.3.5). Catalysed by 5'-nucleotidase: I6I74_00080; 5'-nucleotidase: I6I74_01815.
CMP <=> CDP. ATP + CMP <=> ADP + CDP (R00512, EC 2.7.4.25). Catalysed by CMP/dCMP kinase: I6I74_10815.
dUMP => dUDP. ATP + dUMP <=> ADP + dUDP (R02098, EC 2.7.4.9). Catalysed by dTMP kinase: I6I74_08245.
dUMP => Deoxyuridine. dUMP + H2O <=> Deoxyuridine + Orthophosphate (R02102, EC 3.1.3.5). Catalysed by 5'-nucleotidase: I6I74_00080; 5'-nucleotidase: I6I74_01815.
dCMP => Deoxycytidine. dCMP + H2O <=> Deoxycytidine + Orthophosphate (R01664, EC 3.1.3.5). Catalysed by 5'-nucleotidase: I6I74_00080; 5'-nucleotidase: I6I74_01815.
dCMP <=> dCDP. ATP + dCMP <=> ADP + dCDP (R01665, EC 2.7.4.25). Catalysed by CMP/dCMP kinase: I6I74_10815.
dCTP => dUTP. dCTP + H2O <=> dUTP + Ammonia (R02325, EC 3.5.4.13). Catalysed by dCTP deaminase: I6I74_04260.
dTMP => Thymidine. dTMP + H2O <=> Thymidine + Orthophosphate (R01569, EC 3.1.3.5). Catalysed by 5'-nucleotidase: I6I74_00080; 5'-nucleotidase: I6I74_01815.
dTTP => dTMP. dTTP + H2O <=> dTMP + Diphosphate (R11323, EC 3.6.1.-). Catalysed by nucleoside triphosphate pyrophosphatase: maf (I6I74_07845).
Inosine => Hypoxanthine. Inosine + H2O <=> Hypoxanthine + D-Ribose (R01770, EC 3.2.2.1, 3.2.2.2). Catalysed by purine nucleosidase: I6I74_11255; inosine/uridine nucleosidase: I6I74_08070.
Adenosine => Adenine. Adenosine + H2O <=> Adenine + D-Ribose (R01245, EC 3.2.2.1). Catalysed by purine nucleosidase: I6I74_11255.
Adenosine <=> Adenine. Adenosine + Orthophosphate <=> Adenine + alpha-D-Ribose 1-phosphate (R01561, EC 2.4.2.1). Catalysed by purine-nucleoside phosphorylase: deoD; purine-nucleoside/S-methyl-5'-thioadenosine phosphorylase / adenosine deaminase: pgeF.
Xanthine => Xanthosine 5'-phosphate. Xanthosine 5'-phosphate + Diphosphate <=> Xanthine + 5-Phospho-alpha-D-ribose 1-diphosphate (R02142, EC 2.4.2.8). Catalysed by hypoxanthine phosphoribosyltransferase: hpt.
Xanthosine 5'-phosphate => Xanthosine. Xanthosine 5'-phosphate + H2O <=> Xanthosine + Orthophosphate (R02719, EC 3.1.3.5). Catalysed by 5'-nucleotidase: I6I74_00080; 5'-nucleotidase: I6I74_01815.
Xanthosine => Xanthine. Xanthosine + H2O <=> Xanthine + D-Ribose (R02143, EC 3.2.2.1). Catalysed by purine nucleosidase: I6I74_11255.
Xanthosine <=> Xanthine. Xanthosine + Orthophosphate <=> Xanthine + alpha-D-Ribose 1-phosphate (R02297, EC 2.4.2.1). Catalysed by purine-nucleoside phosphorylase: deoD.
UTP => UMP. UTP + H2O <=> UMP + Diphosphate (R00662, EC 3.6.1.-). Catalysed by nucleoside triphosphate pyrophosphatase: maf.
CTP => CMP. CTP + H2O <=> CMP + Diphosphate (R00515, EC 3.6.1.-). Catalysed by nucleoside triphosphate pyrophosphatase: maf.
Guanosine => Guanine. Guanosine + H2O <=> Guanine + D-Ribose (R01677, EC 3.2.2.1). Catalysed by purine nucleosidase: I6I74_11255.
XTP => Xanthosine 5'-phosphate. XTP + H2O <=> Xanthosine 5'-phosphate + Diphosphate (R02720, EC 3.6.1.66). Catalysed by XTP/dITP diphosphohydrolase: rdgB (I6I74_02955).
dIDP <=> dITP. ATP + dIDP <=> ADP + dITP (R03530, EC 2.7.4.6). Catalysed by nucleoside-diphosphate kinase: ndk.
dITP => 2'-Deoxyinosine 5'-phosphate. dITP + H2O <=> 2'-Deoxyinosine 5'-phosphate + Diphosphate (R03531, EC 3.6.1.66). Catalysed by XTP/dITP diphosphohydrolase: rdgB.
2'-Deoxyinosine 5'-phosphate => Deoxyinosine. 2'-Deoxyinosine 5'-phosphate + H2O <=> Deoxyinosine + Orthophosphate (R12958, EC 3.1.3.5). Catalysed by 5'-nucleotidase: I6I74_00080; 5'-nucleotidase: I6I74_01815.
Deoxyinosine <=> Hypoxanthine. Deoxyinosine + Orthophosphate <=> Hypoxanthine + 2-Deoxy-D-ribose 1-phosphate (R02748, EC 2.4.2.1). Catalysed by purine-nucleoside phosphorylase: deoD.
IDP <=> ITP. ATP + IDP <=> ADP + ITP (R00722, EC 2.7.4.6). Catalysed by nucleoside-diphosphate kinase: ndk.
dAMP <=> dADP. ATP + dAMP <=> ADP + dADP (R01547, EC 2.7.4.3). Catalysed by adenylate kinase: I6I74_07265.
dAMP => Deoxyadenosine. dAMP + H2O <=> Deoxyadenosine + Orthophosphate (R02088, EC 3.1.3.5). Catalysed by 5'-nucleotidase: I6I74_00080; 5'-nucleotidase: I6I74_01815.
Deoxyadenosine => Deoxyinosine. Deoxyadenosine + H2O <=> Deoxyinosine + Ammonia (R02556, EC 3.5.4.4). Catalysed by adenosine deaminase: I6I74_07700.
Deoxyadenosine <=> Adenine. Deoxyadenosine + Orthophosphate <=> Adenine + 2-Deoxy-D-ribose 1-phosphate (R02557, EC 2.4.2.1). Catalysed by purine-nucleoside phosphorylase: deoD.

## Modules complete in this genome
Adenine ribonucleotide biosynthesis, IMP => ADP,ATP (M00049)
Guanine ribonucleotide biosynthesis, IMP => GDP,GTP (M00050)
Deoxyribonucleotide biosynthesis, ADP/GDP/CDP/UDP => dATP/dGTP/dCTP/dUTP (M00053)
Pyrimidine deoxyribonucleotide biosynthesis, UDP => dTTP (M00938)
